Pathway: Metabolic pathways - Paenibacillus marchantiae (part 4 of 8)
KEGG pathway pmah01100
Organism: Paenibacillus marchantiae (Prokaryotes > Bacteria > Bacilli > Paenibacillus)
Derived from the reference map by orthology, which does not show that the pathway is active here.

Lysine biosynthesis, succinyl-DAP pathway, aspartate => lysine (module M00016, partly present):
8) LL-2,6-Diaminoheptanedioate <=> meso-2,6-Diaminoheptanedioate. Reaction R02735 (dapF), as in step 6 of module M00527.
9) meso-2,6-Diaminoheptanedioate <=> L-Lysine. Reaction R00451 (lysA), as in step 7 of module M00527.

Cobalamin biosynthesis, cobyrinate a,c-diamide => cobalamin (module M00122, partly present):
1) Cob(II)yrinate a,c diamide <=> Adenosyl cobyrinate a,c diamide. 2 ATP + 2 Cob(II)yrinate a,c diamide + [Reduced NADPH---hemoprotein reductase] <=> 2 Triphosphate + 2 Adenosyl cobyrinate a,c diamide + [Oxidized NADPH---hemoprotein reductase] (R12184, EC 2.5.1.17). Catalysed by cob(I)alamin adenosyltransferase: PTQ21_14275.
2) Adenosyl cobyrinate a,c diamide <=> Adenosyl cobyrinate hexaamide. Adenosyl cobyrinate a,c diamide + 4 L-Glutamine + 4 ATP + 4 H2O <=> Adenosyl cobyrinate hexaamide + 4 L-Glutamate + 4 Orthophosphate + 4 ADP (R05225, EC 6.3.5.10). Catalysed by adenosylcobyric acid synthase: PTQ21_12650.
3) Adenosyl cobyrinate hexaamide <=> Adenosyl cobinamide. ATP + Adenosyl cobyrinate hexaamide + (R)-1-Aminopropan-2-ol <=> ADP + Orthophosphate + Adenosyl cobinamide (R07302, EC 6.3.1.10). Catalysed by adenosylcobinamide-phosphate synthase: cbiB (PTQ21_12610).
4) Adenosyl cobinamide <=> Adenosyl cobinamide phosphate. Adenosyl cobinamide + ATP <=> Adenosyl cobinamide phosphate + ADP (R05221, EC 2.7.1.156). Catalysed by adenosylcobinamide kinase / adenosylcobinamide-phosphate guanylyltransferase: cobU (PTQ21_12640), PTQ21_14265. Alternatively: Adenosyl cobinamide + GTP <=> Adenosyl cobinamide phosphate + GDP (R06558, EC 2.7.1.156). Catalysed by adenosylcobinamide kinase / adenosylcobinamide-phosphate guanylyltransferase: cobU, PTQ21_14265.
* Alternative to steps 3-4: Adenosyl cobyrinate hexaamide <=> Adenosyl cobinamide phosphate. Adenosyl cobyrinate hexaamide + D-1-Aminopropan-2-ol O-phosphate + ATP <=> Adenosyl cobinamide phosphate + ADP + Orthophosphate (R06529, EC 6.3.1.10). Catalysed by adenosylcobinamide-phosphate synthase: cbiB.
5) Adenosyl cobinamide phosphate <=> Adenosine-GDP-cobinamide. Adenosyl cobinamide phosphate + GTP <=> Adenosine-GDP-cobinamide + Diphosphate (R05222, EC 2.7.7.62). Catalysed by adenosylcobinamide kinase / adenosylcobinamide-phosphate guanylyltransferase: cobU, PTQ21_14265.
6) New starting compound: Dimethylbenzimidazole <=> N1-(5-Phospho-alpha-D-ribosyl)-5,6-dimethylbenzimidazole. Nicotinate D-ribonucleotide + Dimethylbenzimidazole <=> Nicotinate + N1-(5-Phospho-alpha-D-ribosyl)-5,6-dimethylbenzimidazole + H+ (R04148, EC 2.4.2.21). Catalysed by nicotinate-nucleotide--dimethylbenzimidazole phosphoribosyltransferase: cobT (PTQ21_12635).
7) N1-(5-Phospho-alpha-D-ribosyl)-5,6-dimethylbenzimidazole <=> alpha-Ribazole. Reaction R04594. No gene is listed for this step.
8) Adenosine-GDP-cobinamide + alpha-Ribazole <=> Cobamide coenzyme. Cobamide coenzyme + GMP <=> Adenosine-GDP-cobinamide + alpha-Ribazole (R05223, EC 2.7.8.26). Catalysed by adenosylcobinamide-GDP ribazoletransferase: cobS (PTQ21_12645).

Reductive citrate cycle (Arnon-Buchanan cycle) (module M00173, partly present):
1) Acetyl-CoA <=> Pyruvate. Reaction R01196 or R10866. No gene is listed for this step.
2) Pyruvate <=> Phosphoenolpyruvate. ATP + Pyruvate + Orthophosphate <=> AMP + Phosphoenolpyruvate + Diphosphate (R00206, EC 2.7.9.1). Catalysed by pyruvate, orthophosphate dikinase: PTQ21_17880.
3) Phosphoenolpyruvate <=> Oxaloacetate. Orthophosphate + Oxaloacetate <=> H2O + Phosphoenolpyruvate + CO2 (R00345, EC 4.1.1.31). Catalysed by phosphoenolpyruvate carboxylase: ppc (PTQ21_01405).
4) Oxaloacetate <=> (S)-Malate. Reaction R00342 (mdh), as in step 10 of module M00009.
5) (S)-Malate <=> Fumarate. Reaction R01082 (fumC), as in step 9 of module M00009.
6) Fumarate <=> Succinate. Reaction R02164 (sdhA, sdhB, PTQ21_31095), as in step 8 of module M00009.
7) Succinate <=> Succinyl-CoA. Reaction R00405 (sucD, sucC), as in step 7 of module M00009.
8) Succinyl-CoA <=> 2-Oxoglutarate. Reaction R01197. No gene is listed for this step.
9) 2-Oxoglutarate <=> Isocitrate. Reaction R00267 (icd), as in step 3 of module M00009.
10) Isocitrate <=> cis-Aconitate. Reaction R01900 (acnA), as in step 2 of module M00009.
11) cis-Aconitate <=> Citrate. Reaction R01325 (acnA), as in step 2 of module M00009.
12) Citrate <=> (3S)-Citryl-CoA. Reaction R01322. No gene is listed for this step.
13) (3S)-Citryl-CoA <=> Oxaloacetate + Acetyl-CoA. Reaction R00354. No gene is listed for this step.

Pimeloyl-ACP biosynthesis, BioC-BioH pathway, malonyl-ACP => pimeloyl-ACP (module M00572, partly present):
1) Malonyl-[acyl-carrier protein] <=> Malonyl-[acp] methyl ester. S-Adenosyl-L-methionine + Malonyl-[acyl-carrier protein] <=> S-Adenosyl-L-homocysteine + Malonyl-[acp] methyl ester (R09543, EC 2.1.1.197). Catalysed by malonyl-CoA O-methyltransferase: bioC (PTQ21_09065).
2) Malonyl-[acp] methyl ester <=> 3-Ketoglutaryl-[acp] methyl ester. Malonyl-[acp] methyl ester + Malonyl-[acyl-carrier protein] <=> 3-Ketoglutaryl-[acp] methyl ester + CO2 + Acyl-carrier protein (R10115, EC 2.3.1.179). Catalysed by 3-oxoacyl-[acyl-carrier-protein] synthase II: fabF.
3) 3-Ketoglutaryl-[acp] methyl ester <=> 3-Hydroxyglutaryl-[acp] methyl ester. 3-Ketoglutaryl-[acp] methyl ester + NADPH + H+ <=> 3-Hydroxyglutaryl-[acp] methyl ester + NADP+ (R10116, EC 1.1.1.100). Catalysed by 3-oxoacyl-[acyl-carrier protein] reductase: PTQ21_02775, PTQ21_10450, fabG, PTQ21_16820, PTQ21_19140, PTQ21_20370, PTQ21_21420, PTQ21_26835, PTQ21_31315.
4) 3-Hydroxyglutaryl-[acp] methyl ester <=> Enoylglutaryl-[acp] methyl ester. 3-Hydroxyglutaryl-[acp] methyl ester <=> Enoylglutaryl-[acp] methyl ester + H2O (R10117, EC 4.2.1.59). Catalysed by 3-hydroxyacyl-[acyl-carrier-protein] dehydratase: fabZ.
5) Enoylglutaryl-[acp] methyl ester <=> Glutaryl-[acp] methyl ester. Reaction R10118. No gene is listed for this step.
6) Glutaryl-[acp] methyl ester <=> 3-Ketopimeloyl-[acp] methyl ester. Glutaryl-[acp] methyl ester + Malonyl-[acyl-carrier protein] <=> 3-Ketopimeloyl-[acp] methyl ester + CO2 + Acyl-carrier protein (R10119, EC 2.3.1.179). Catalysed by 3-oxoacyl-[acyl-carrier-protein] synthase II: fabF.
7) 3-Ketopimeloyl-[acp] methyl ester <=> 3-Hydroxypimeloyl-[acp] methyl ester. 3-Ketopimeloyl-[acp] methyl ester + NADPH + H+ <=> 3-Hydroxypimeloyl-[acp] methyl ester + NADP+ (R10120, EC 1.1.1.100). Catalysed by 3-oxoacyl-[acyl-carrier protein] reductase: PTQ21_02775, PTQ21_10450, fabG, PTQ21_16820, PTQ21_19140, PTQ21_20370, PTQ21_21420, PTQ21_26835, PTQ21_31315.
8) 3-Hydroxypimeloyl-[acp] methyl ester <=> Enoylpimeloyl-[acp] methyl ester. 3-Hydroxypimeloyl-[acp] methyl ester <=> Enoylpimeloyl-[acp] methyl ester + H2O (R10121, EC 4.2.1.59). Catalysed by 3-hydroxyacyl-[acyl-carrier-protein] dehydratase: fabZ.
9) Enoylpimeloyl-[acp] methyl ester <=> Pimeloyl-[acyl-carrier protein] methyl ester. Reaction R10122. No gene is listed for this step.
10) Pimeloyl-[acyl-carrier protein] methyl ester <=> Pimeloyl-[acyl-carrier protein]. Pimeloyl-[acyl-carrier protein] methyl ester + H2O <=> Pimeloyl-[acyl-carrier protein] + Methanol (R09725, EC 3.1.1.85). Catalysed by pimeloyl-[acyl-carrier protein] methyl ester esterase: PTQ21_09060.

Thiamine biosynthesis, prokaryotes, AIR (+ DXP/glycine) => TMP/TPP (module M00895, partly present):
1) Sulfur-carrier protein <=> Adenylyl-[sulfur-carrier protein]. Sulfur-carrier protein + ATP <=> Adenylyl-[sulfur-carrier protein] + Diphosphate (R07459, EC 2.7.7.73). Catalysed by sulfur carrier protein ThiS adenylyltransferase: PTQ21_24190.
2) Adenylyl-[sulfur-carrier protein] <=> Thiocarboxy-[sulfur-carrier protein]. [Enzyme]-S-sulfanylcysteine + Adenylyl-[sulfur-carrier protein] + Reduced acceptor <=> AMP + Thiocarboxy-[sulfur-carrier protein] + [Enzyme]-cysteine + Acceptor (R07461, EC 2.8.1.4). Catalysed by tRNA uracil 4-sulfurtransferase: thiI (PTQ21_27515).
3) New starting compound: Glycine <=> Iminoglycine. Glycine + Oxygen <=> Iminoglycine + Hydrogen peroxide (R07463, EC 1.4.3.19). Catalysed by glycine oxidase: thiO (PTQ21_24205).
4) 1-Deoxy-D-xylulose 5-phosphate + Iminoglycine + Thiocarboxy-[sulfur-carrier protein] <=> 2-[(2R,5Z)-2-Carboxy-4-methylthiazol-5(2H)-ylidene]ethyl phosphate. 1-Deoxy-D-xylulose 5-phosphate + Iminoglycine + Thiocarboxy-[sulfur-carrier protein] <=> 2-[(2R,5Z)-2-Carboxy-4-methylthiazol-5(2H)-ylidene]ethyl phosphate + Sulfur-carrier protein + 2 H2O (R10247, EC 2.8.1.10). Catalysed by thiazole synthase: PTQ21_24195.
5) 2-[(2R,5Z)-2-Carboxy-4-methylthiazol-5(2H)-ylidene]ethyl phosphate <=> 2-(2-Carboxy-4-methylthiazol-5-yl)ethyl phosphate (R09977, EC 5.3.99.10). Catalysed by thiazole tautomerase (transcriptional regulator TenI): PTQ21_24210.
6) New starting compound: Aminoimidazole ribotide <=> 4-Amino-2-methyl-5-(phosphooxymethyl)pyrimidine. Aminoimidazole ribotide + S-Adenosyl-L-methionine <=> 4-Amino-2-methyl-5-(phosphooxymethyl)pyrimidine + 5'-Deoxyadenosine + L-Methionine + Formate + CO (R03472, EC 4.1.99.17). Catalysed by phosphomethylpyrimidine synthase: thiC (PTQ21_08490).
7) 4-Amino-2-methyl-5-(phosphooxymethyl)pyrimidine <=> 4-Amino-5-hydroxymethyl-2-methylpyrimidine diphosphate. Reaction R04509 (thiD), as in step 3 of module M00899.
8) 4-Amino-5-hydroxymethyl-2-methylpyrimidine diphosphate + 2-(2-Carboxy-4-methylthiazol-5-yl)ethyl phosphate <=> Thiamin monophosphate. 4-Amino-5-hydroxymethyl-2-methylpyrimidine diphosphate + 2-(2-Carboxy-4-methylthiazol-5-yl)ethyl phosphate <=> Thiamin monophosphate + Diphosphate + CO2 (R10712, EC 2.5.1.3). Catalysed by thiamine-phosphate pyrophosphorylase: thiE.
9) Thiamin monophosphate <=> Thiamin diphosphate. Reaction R00617. No gene is listed for this step.

Tryptophan biosynthesis, chorismate => tryptophan (module M00023, partly present):
1) Chorismate <=> Anthranilate. Chorismate + Ammonia <=> Anthranilate + Pyruvate + H2O (R00985, EC 4.1.3.27). Catalysed by anthranilate synthase component I: trpE (PTQ21_25485). Alternatively: Chorismate + L-Glutamine <=> Anthranilate + Pyruvate + L-Glutamate (R00986, EC 4.1.3.27). Catalysed by anthranilate synthase component I: trpE.
2) Anthranilate <=> N-(5-Phospho-D-ribosyl)anthranilate. N-(5-Phospho-D-ribosyl)anthranilate + Diphosphate <=> Anthranilate + 5-Phospho-alpha-D-ribose 1-diphosphate (R01073, EC 2.4.2.18). Catalysed by anthranilate phosphoribosyltransferase: trpD (PTQ21_25480).
3) N-(5-Phospho-D-ribosyl)anthranilate <=> 1-(2-Carboxyphenylamino)-1-deoxy-D-ribulose 5-phosphate (R03509, EC 5.3.1.24). Catalysed by phosphoribosylanthranilate isomerase: PTQ21_25470.
4) 1-(2-Carboxyphenylamino)-1-deoxy-D-ribulose 5-phosphate <=> Indoleglycerol phosphate. 1-(2-Carboxyphenylamino)-1-deoxy-D-ribulose 5-phosphate <=> Indoleglycerol phosphate + CO2 + H2O (R03508, EC 4.1.1.48). Catalysed by indole-3-glycerol phosphate synthase: trpC (PTQ21_25475).
5) Indoleglycerol phosphate <=> L-Tryptophan. L-Serine + Indoleglycerol phosphate <=> L-Tryptophan + D-Glyceraldehyde 3-phosphate + H2O (R02722, EC 4.2.1.20). Catalysed by tryptophan synthase alpha chain: trpA (PTQ21_25460); tryptophan synthase beta chain: trpB (PTQ21_25465).

De novo pyrimidine biosynthesis, glutamine (+ PRPP) => UMP (module M00051, partly present):
1) L-Glutamine <=> Carbamoyl phosphate. 2 ATP + L-Glutamine + HCO3- + H2O <=> 2 ADP + Orthophosphate + L-Glutamate + Carbamoyl phosphate (R00575, EC 6.3.5.5). Catalysed by carbamoyl-phosphate synthase large subunit: carB (PTQ21_27190); carbamoyl-phosphate synthase small subunit: carA (PTQ21_27195).
2) Carbamoyl phosphate <=> N-Carbamoyl-L-aspartate. Carbamoyl phosphate + L-Aspartate <=> Orthophosphate + N-Carbamoyl-L-aspartate (R01397, EC 2.1.3.2). Catalysed by aspartate carbamoyltransferase catalytic subunit: PTQ21_27205.
3) N-Carbamoyl-L-aspartate <=> (S)-Dihydroorotate. (S)-Dihydroorotate + H2O <=> N-Carbamoyl-L-aspartate (R01993, EC 3.5.2.3). Catalysed by dihydroorotase: PTQ21_18970, PTQ21_27200.
4) (S)-Dihydroorotate <=> Orotate. (S)-Dihydroorotate + Quinone <=> Orotate + Hydroquinone (R01868, EC 1.3.5.2). Catalysed by dihydroorotate dehydrogenase: PTQ21_15545.
5) Orotate + 5-Phospho-alpha-D-ribose 1-diphosphate <=> Orotidine 5'-phosphate. Orotidine 5'-phosphate + Diphosphate <=> Orotate + 5-Phospho-alpha-D-ribose 1-diphosphate (R01870, EC 2.4.2.10). Catalysed by orotate phosphoribosyltransferase: pyrE (PTQ21_27180).
6) Orotidine 5'-phosphate <=> UMP. Orotidine 5'-phosphate <=> UMP + CO2 (R00965, EC 4.1.1.23). Catalysed by orotidine-5'-phosphate decarboxylase: pyrF (PTQ21_27185).

Purine degradation, xanthine => urea (module M00546, partly present):
1) Xanthine <=> Urate. Xanthine + NAD+ + H2O <=> Urate + NADH + H+ (R02103, EC 1.17.1.4). Catalysed by xanthine dehydrogenase molybdenum-binding subunit: PTQ21_21095, PTQ21_21105, pucD (PTQ21_21110), PTQ21_21115.
2) Urate <=> 5-Hydroxyisourate. Urate + Oxygen + H2O <=> 5-Hydroxyisourate + Hydrogen peroxide (R02106, EC 1.7.3.3). Catalysed by urate oxidase / 2-oxo-4-hydroxy-4-carboxy-5-ureidoimidazoline decarboxylase: pucL (PTQ21_21060). Alternatively: Urate + NADH + H+ + Oxygen <=> 5-Hydroxyisourate + NAD+ + H2O (R09514, EC 1.14.13.113). Catalysed by FAD-dependent urate hydroxylase: PTQ21_15075.
3) 5-Hydroxyisourate <=> 5-Hydroxy-2-oxo-4-ureido-2,5-dihydro-1H-imidazole-5-carboxylate. 5-Hydroxyisourate + H2O <=> 5-Hydroxy-2-oxo-4-ureido-2,5-dihydro-1H-imidazole-5-carboxylate (R06601, EC 3.5.2.17). Catalysed by 5-hydroxyisourate hydrolase: uraH (PTQ21_21065).
4) 5-Hydroxy-2-oxo-4-ureido-2,5-dihydro-1H-imidazole-5-carboxylate <=> (S)-Allantoin. 5-Hydroxy-2-oxo-4-ureido-2,5-dihydro-1H-imidazole-5-carboxylate <=> (S)-Allantoin + CO2 (R06604, EC 4.1.1.97). Catalysed by urate oxidase / 2-oxo-4-hydroxy-4-carboxy-5-ureidoimidazoline decarboxylase: pucL.
5) (S)-Allantoin <=> Allantoate. (S)-Allantoin + H2O <=> Allantoate (R02425, EC 3.5.2.5). Catalysed by allantoinase: allB (PTQ21_21070).
6) Allantoate <=> Urea. Reaction R02422. No gene is listed for this step.

Adenine ribonucleotide degradation, AMP => Urate (module M00958, partly present):
1) AMP <=> IMP. Reaction R00181. No gene is listed for this step.
2) IMP <=> Inosine. IMP + H2O <=> Inosine + Orthophosphate (R01126, EC 3.1.3.5). Catalysed by 5'-nucleotidase: PTQ21_04855, PTQ21_14725; 5'-nucleotidase / UDP-sugar diphosphatase: PTQ21_11225.
3) From the substrate of step 1: AMP <=> Adenosine. AMP + H2O <=> Adenosine + Orthophosphate (R00183, EC 3.1.3.5). Catalysed by 5'-nucleotidase: PTQ21_04855, PTQ21_14725; 5'-nucleotidase / UDP-sugar diphosphatase: PTQ21_11225.
4) Adenosine <=> Inosine. Adenosine + H2O <=> Inosine + Ammonia (R01560, EC 3.5.4.4). Catalysed by purine-nucleoside/S-methyl-5'-thioadenosine phosphorylase / adenosine deaminase: pgeF.
5) Inosine <=> Hypoxanthine. Inosine + Orthophosphate <=> Hypoxanthine + alpha-D-Ribose 1-phosphate (R01863, EC 2.4.2.1). Catalysed by purine-nucleoside phosphorylase: PTQ21_25855, PTQ21_29430; purine-nucleoside phosphorylase: deoD (PTQ21_21290), deoD (PTQ21_22765); purine-nucleoside/S-methyl-5'-thioadenosine phosphorylase / adenosine deaminase: pgeF; purine/pyrimidine-nucleoside phosphorylase: PTQ21_12470.
6) Hypoxanthine <=> Xanthine. Hypoxanthine + NAD+ + H2O <=> Xanthine + NADH + H+ (R01768, EC 1.17.1.4). Catalysed by xanthine dehydrogenase molybdenum-binding subunit: PTQ21_21095, PTQ21_21105, pucD, PTQ21_21115.
7) Xanthine <=> Urate. Reaction R02103 (PTQ21_21095, PTQ21_21105, pucD, PTQ21_21115), as in step 1 of module M00546.

Methylcitrate cycle (module M00982, partly present):
1) Oxaloacetate + Propanoyl-CoA <=> 2-Methylcitrate. 2-Methylcitrate + CoA <=> Propanoyl-CoA + Oxaloacetate + H2O (R00931, EC 2.3.3.5). Catalysed by 2-methylcitrate synthase: citZ.
2) 2-Methylcitrate <=> 2-Methyl-trans-aconitate. Reaction R11263. No gene is listed for this step.
3) 2-Methyl-trans-aconitate <=> (Z)-But-2-ene-1,2,3-tricarboxylate. Reaction R11264. No gene is listed for this step.
4) (Z)-But-2-ene-1,2,3-tricarboxylate <=> (2S,3R)-3-Hydroxybutane-1,2,3-tricarboxylate. (2S,3R)-3-Hydroxybutane-1,2,3-tricarboxylate <=> (Z)-But-2-ene-1,2,3-tricarboxylate + H2O (R04425, EC 4.2.1.99). Catalysed by aconitate hydratase A / 2-methylisocitrate dehydratase: acnA.
5) (2S,3R)-3-Hydroxybutane-1,2,3-tricarboxylate <=> Succinate. Reaction R00409. No gene is listed for this step.
6) Succinate <=> Fumarate. Reaction R02164 (sdhA, sdhB, PTQ21_31095), as in step 8 of module M00009.
7) Fumarate <=> (S)-Malate. Reaction R01082 (fumC), as in step 9 of module M00009.
8) (S)-Malate <=> Oxaloacetate. Reaction R00342 (mdh), as in step 10 of module M00009. Alternatively: Reaction R00361 (PTQ21_04720), as in step 10 of module M00009.

Staphyloferrin B biosynthesis, L-serine => staphyloferrin B (module M00875, partly present):
1) L-Serine <=> O-Phospho-L-serine. Reaction R12344. No gene is listed for this step.
2) O-Phospho-L-serine <=> N-[(2S)-2-Amino-2-carboxyethyl]-L-glutamate. O-Phospho-L-serine + L-Glutamate <=> N-[(2S)-2-Amino-2-carboxyethyl]-L-glutamate + Orthophosphate (R11705, EC 2.5.1.140). Catalysed by N-(2-amino-2-carboxyethyl)-L-glutamate synthase: sbnA (PTQ21_17785).
3) N-[(2S)-2-Amino-2-carboxyethyl]-L-glutamate <=> L-2,3-Diaminopropanoate. N-[(2S)-2-Amino-2-carboxyethyl]-L-glutamate + NAD+ + H2O <=> 2-Oxoglutarate + L-2,3-Diaminopropanoate + NADH + H+ (R11655, EC 1.5.1.51). Catalysed by N-[(2S)-2-amino-2-carboxyethyl]-L-glutamate dehydrogenase: sbnB (PTQ21_17790).
4) L-2,3-Diaminopropanoate + Citrate <=> 2-[(L-Alanin-3-ylcarbamoyl)methyl]-2-hydroxybutanedioate. ATP + L-2,3-Diaminopropanoate + Citrate <=> AMP + Diphosphate + 2-[(L-Alanin-3-ylcarbamoyl)methyl]-2-hydroxybutanedioate (R12308, EC 6.3.2.54). Catalysed by L-2,3-diaminopropanoate---citrate ligase: PTQ21_17775.
5) 2-[(L-Alanin-3-ylcarbamoyl)methyl]-2-hydroxybutanedioate <=> 2-[(2-Aminoethylcarbamoyl)methyl]-2-hydroxybutanedioate. 2-[(L-Alanin-3-ylcarbamoyl)methyl]-2-hydroxybutanedioate <=> 2-[(2-Aminoethylcarbamoyl)methyl]-2-hydroxybutanedioate + CO2 (R12309, EC 4.1.1.117). Catalysed by 2-[(L-alanin-3-ylcarbamoyl)methyl]-2-hydroxybutanedioate decarboxylase: PTQ21_17795.
6) 2-[(2-Aminoethylcarbamoyl)methyl]-2-hydroxybutanedioate <=> 2-[(L-Alanin-3-ylcarbamoyl)methyl]-3-(2-aminoethylcarbamoyl)-2-hydroxypropanoate. ATP + 2-[(2-Aminoethylcarbamoyl)methyl]-2-hydroxybutanedioate + L-2,3-Diaminopropanoate <=> AMP + Diphosphate + 2-[(L-Alanin-3-ylcarbamoyl)methyl]-3-(2-aminoethylcarbamoyl)-2-hydroxypropanoate (R12311, EC 6.3.2.55). Catalysed by 2-[(L-alanin-3-ylcarbamoyl)methyl]-3-(2-aminoethylcarbamoyl)-2-hydroxypropanoate/diaminobutyryl-citryl-ethanolamine synthase: PTQ21_17800.
7) 2-[(L-Alanin-3-ylcarbamoyl)methyl]-3-(2-aminoethylcarbamoyl)-2-hydroxypropanoate <=> Staphyloferrin B. Reaction R12312. No gene is listed for this step.

Glucuronate degradation, glucuronate => pyruvate + glyceraldehyde-3P (module M00061, partly present):
1) D-Glucuronate <=> D-Fructuronate (R01482, EC 5.3.1.12). Catalysed by glucuronate isomerase: uxaC.
2) D-Fructuronate <=> D-Mannonate. Reaction R02454. No gene is listed for this step.
3) D-Mannonate <=> 2-Dehydro-3-deoxy-D-gluconate. D-Mannonate <=> 2-Dehydro-3-deoxy-D-gluconate + H2O (R05606, EC 4.2.1.8). Catalysed by mannonate dehydratase: uxuA (PTQ21_21365); mannonate dehydratase: PTQ21_20475.
4) 2-Dehydro-3-deoxy-D-gluconate <=> 2-Dehydro-3-deoxy-6-phospho-D-gluconate. Reaction R01541 (PTQ21_18985, PTQ21_29905), as in step 4 of module M00631.
5) 2-Dehydro-3-deoxy-6-phospho-D-gluconate <=> Pyruvate + D-Glyceraldehyde 3-phosphate. Reaction R05605 (PTQ21_00710, PTQ21_29900), as in step 5 of module M00631.

Molybdenum cofactor biosynthesis, GTP => molybdenum cofactor (module M00880, partly present):
1) GTP <=> (8S)-3',8-Cyclo-7,8-dihydroguanosine 5'-triphosphate. GTP + S-Adenosyl-L-methionine + Reduced acceptor <=> (8S)-3',8-Cyclo-7,8-dihydroguanosine 5'-triphosphate + 5'-Deoxyadenosine + L-Methionine + Acceptor (R09394, EC 4.1.99.22). Catalysed by GTP 3',8-cyclase: moaA (PTQ21_02695).
2) (8S)-3',8-Cyclo-7,8-dihydroguanosine 5'-triphosphate <=> Precursor Z. (8S)-3',8-Cyclo-7,8-dihydroguanosine 5'-triphosphate + H2O <=> Precursor Z + Diphosphate (R11372, EC 4.6.1.17). Catalysed by cyclic pyranopterin monophosphate synthase: moaC (PTQ21_11730).
3) Precursor Z <=> Molybdopterin. Precursor Z + 2 Thiocarboxy-[sulfur-carrier protein] <=> Molybdopterin + 2 Sulfur-carrier protein (R09395, EC 2.8.1.12). Catalysed by MoaE-MoaD fusion protein: PTQ21_14720.
4) Molybdopterin <=> Adenylated molybdopterin. ATP + Molybdopterin <=> Diphosphate + Adenylated molybdopterin (R09726, EC 2.7.7.75). Catalysed by molybdopterin adenylyltransferase: PTQ21_16940; molybdopterin adenylyltransferase: PTQ21_11735.
5) Adenylated molybdopterin <=> Molybdoenzyme molybdenum cofactor. Reaction R09735. No gene is listed for this step.

Menaquinone biosynthesis, futalosine pathway (module M00930, partly present):
1) Chorismate <=> 3-[(1-Carboxyvinyl)oxy]benzoate. Reaction R10666. No gene is listed for this step.
2) 3-[(1-Carboxyvinyl)oxy]benzoate <=> 6-Amino-6-deoxyfutalosine. S-Adenosyl-L-methionine + 3-[(1-Carboxyvinyl)oxy]benzoate + H2O <=> 6-Amino-6-deoxyfutalosine + L-Methionine + HCO3- (R10667, EC 2.5.1.120). Catalysed by aminodeoxyfutalosine synthase: mqnE (PTQ21_31295).
3) 6-Amino-6-deoxyfutalosine <=> Futalosine. Reaction R10695. No gene is listed for this step.
4) Futalosine <=> Dehypoxanthine futalosine. Futalosine + H2O <=> Dehypoxanthine futalosine + Hypoxanthine (R08587, EC 3.2.2.26). Catalysed by futalosine hydrolase: PTQ21_10655.
5) Dehypoxanthine futalosine <=> Cyclic dehypoxanthine futalosine. Dehypoxanthine futalosine + S-Adenosyl-L-methionine <=> Cyclic dehypoxanthine futalosine + 5'-Deoxyadenosine + L-Methionine (R08588, EC 1.21.98.1). Catalysed by cyclic dehypoxanthinyl futalosine synthase: mqnC (PTQ21_14335).
6) Cyclic dehypoxanthine futalosine <=> 1,4-Dihydroxy-6-naphthoate. Cyclic dehypoxanthine futalosine <=> 1,4-Dihydroxy-6-naphthoate + Glycerone (R08589, EC 4.1.99.29). Catalysed by 5,8-dihydroxy-2-naphthoate synthase: PTQ21_10650.

Phenylalanine biosynthesis, chorismate => phenylpyruvate => phenylalanine (module M00024, partly present):
1) Chorismate <=> Prephenate (R01715, EC 5.4.99.5). Catalysed by chorismate mutase: aroH (PTQ21_25495); chorismate mutase: PTQ21_30285; 3-deoxy-7-phosphoheptulonate synthase / chorismate mutase: PTQ21_18825.
2) Prephenate <=> Phenylpyruvate. Prephenate <=> Phenylpyruvate + H2O + CO2 (R01373, EC 4.2.1.51). Catalysed by prephenate dehydratase: pheA (PTQ21_30265).
3) Phenylpyruvate <=> L-Phenylalanine. L-Phenylalanine + 2-Oxoglutarate <=> Phenylpyruvate + L-Glutamate (R00694, EC 2.6.1.9). Catalysed by histidinol-phosphate aminotransferase: PTQ21_02205, hisC.

Tyrosine biosynthesis, chorismate => HPP => tyrosine (module M00025, partly present):
1) Chorismate <=> Prephenate. Reaction R01715 (aroH, PTQ21_30285, PTQ21_18825), as in step 1 of module M00024.
2) Prephenate <=> 3-(4-Hydroxyphenyl)pyruvate. Prephenate + NAD+ <=> 3-(4-Hydroxyphenyl)pyruvate + CO2 + NADH + H+ (R01728, EC 1.3.1.12). Catalysed by prephenate dehydrogenase: PTQ21_25450.
3) 3-(4-Hydroxyphenyl)pyruvate <=> L-Tyrosine. L-Tyrosine + 2-Oxoglutarate <=> 3-(4-Hydroxyphenyl)pyruvate + L-Glutamate (R00734, EC 2.6.1.9). Catalysed by histidinol-phosphate aminotransferase: PTQ21_02205, hisC.

C1-unit interconversion, prokaryotes (module M00140, partly present):
1) Tetrahydrofolate <=> 5,10-Methylenetetrahydrofolate. 5,10-Methylenetetrahydrofolate + Glycine + H2O <=> Tetrahydrofolate + L-Serine (R00945, EC 2.1.2.1). Catalysed by glycine hydroxymethyltransferase: PTQ21_02480.
2) 5,10-Methylenetetrahydrofolate <=> 5,10-Methenyltetrahydrofolate. 5,10-Methylenetetrahydrofolate + NADP+ <=> 5,10-Methenyltetrahydrofolate + NADPH (R01220, EC 1.5.1.5). Catalysed by methylenetetrahydrofolate dehydrogenase (NADP+) / methenyltetrahydrofolate cyclohydrolase: PTQ21_20535, folD (PTQ21_26035).
3) 5,10-Methenyltetrahydrofolate <=> 10-Formyltetrahydrofolate. 5,10-Methenyltetrahydrofolate + H2O <=> 10-Formyltetrahydrofolate + H+ (R01655, EC 3.5.4.9). Catalysed by methylenetetrahydrofolate dehydrogenase (NADP+) / methenyltetrahydrofolate cyclohydrolase: PTQ21_20535, folD.
4) 10-Formyltetrahydrofolate <=> Tetrahydrofolate. Reaction R00943. No gene is listed for this step.

Isoleucine biosynthesis, pyruvate => 2-oxobutanoate (module M00535, partly present):
1) Pyruvate <=> (R)-2-Methylmalate. Reaction R07399. No gene is listed for this step.
2) (R)-2-Methylmalate <=> 2-Methylmaleate. (R)-2-Methylmalate <=> 2-Methylmaleate + H2O (R03896, EC 4.2.1.35). Catalysed by 3-isopropylmalate/(R)-2-methylmalate dehydratase large subunit: leuC; 3-isopropylmalate/(R)-2-methylmalate dehydratase small subunit: leuD.
3) 2-Methylmaleate <=> D-erythro-3-Methylmalate. 2-Methylmaleate + H2O <=> D-erythro-3-Methylmalate (R03898, EC 4.2.1.35). Catalysed by 3-isopropylmalate/(R)-2-methylmalate dehydratase large subunit: leuC; 3-isopropylmalate/(R)-2-methylmalate dehydratase small subunit: leuD.
4) D-erythro-3-Methylmalate <=> 2-Oxobutanoate. 2-Oxobutanoate + CO2 + NADH + H+ <=> D-erythro-3-Methylmalate + NAD+ (R00994, EC 1.1.1.85). Catalysed by 3-isopropylmalate dehydrogenase: leuB.

Betaine degradation, bacteria, betaine => pyruvate (module M00975, partly present):
1) Betaine <=> N,N-Dimethylglycine. Reaction R13016. No gene is listed for this step.
2) N,N-Dimethylglycine <=> Sarcosine. Reaction R01564 or R01565 or R13028. No gene is listed for this step.
3) Sarcosine <=> Glycine. Sarcosine + H2O + Oxygen <=> Glycine + Formaldehyde + Hydrogen peroxide (R00610, EC 1.5.3.1). Catalysed by sarcosine oxidase: solA (PTQ21_23005), solA (PTQ21_28925).
4) Glycine <=> L-Serine. Reaction R00945 (PTQ21_02480), as in step 1 of module M00140.
5) L-Serine <=> Pyruvate. L-Serine <=> Pyruvate + Ammonia (R00220, EC 4.3.1.17, 4.3.1.19). Catalysed by L-serine dehydratase: sdaAB (PTQ21_07635), sdaAA (PTQ21_07640); threonine dehydratase: ilvA (PTQ21_08945).

Guanine ribonucleotide degradation, GMP => Urate (module M00959, partly present):
1) GMP <=> Guanosine. GMP + H2O <=> Guanosine + Orthophosphate (R01227, EC 3.1.3.5). Catalysed by 5'-nucleotidase: PTQ21_04855, PTQ21_14725; 5'-nucleotidase / UDP-sugar diphosphatase: PTQ21_11225.
2) Guanosine <=> Guanine. Guanosine + Orthophosphate <=> Guanine + alpha-D-Ribose 1-phosphate (R02147, EC 2.4.2.1). Catalysed by purine-nucleoside phosphorylase: PTQ21_25855, PTQ21_29430; purine-nucleoside phosphorylase: deoD; purine-nucleoside/S-methyl-5'-thioadenosine phosphorylase / adenosine deaminase: pgeF; purine/pyrimidine-nucleoside phosphorylase: PTQ21_12470.
3) Guanine <=> Xanthine. Reaction R01676. No gene is listed for this step.
4) Xanthine <=> Urate. Reaction R02103 (PTQ21_21095, PTQ21_21105, pucD, PTQ21_21115), as in step 1 of module M00546.

Acylglycerol degradation (module M00098, partly present):
1) Triacylglycerol <=> 1,2-Diacyl-sn-glycerol. Triacylglycerol + H2O <=> 1,2-Diacyl-sn-glycerol + Fatty acid (R02250, EC 3.1.1.3). Catalysed by triacylglycerol lipase: PTQ21_07175.
2) 1,2-Diacyl-sn-glycerol <=> 1-Acylglycerol. 1,2-Diacyl-sn-glycerol + H2O <=> 1-Acylglycerol + Fatty acid (R02687, EC 3.1.1.3). Catalysed by triacylglycerol lipase: PTQ21_07175.
3) 1-Acylglycerol <=> Glycerol. Reaction R01351. No gene is listed for this step.

Glycogen degradation, glycogen => glucose-6P (module M00855, partly present):
1) Starch <=> D-Glucose 1-phosphate. Starch + Orthophosphate <=> Amylose + D-Glucose 1-phosphate (R02111, EC 2.4.1.1). Catalysed by glycogen phosphorylase: PTQ21_18015; pullulanase: pulA (PTQ21_29705), pulA (PTQ21_29710).
2) D-Glucose 1-phosphate <=> D-Glucose 6-phosphate (R08639, EC 5.4.2.2). Catalysed by phosphoglucomutase: PTQ21_02360.

UDP-Xyl/L-Ara biosynthesis, UDP-Glc => UDP-Xyl => UDP-L-Ala (module M00997, partly present):
1) UDP-glucose <=> UDP-glucuronate. UDP-glucose + H2O + 2 NAD+ <=> UDP-glucuronate + 2 NADH + 2 H+ (R00286, EC 1.1.1.22). Catalysed by UDPglucose 6-dehydrogenase: PTQ21_11605.
2) UDP-glucuronate <=> UDP-D-xylose. UDP-glucuronate <=> UDP-D-xylose + CO2 (R01384, EC 4.1.1.35). Catalysed by UDP-glucuronate decarboxylase: PTQ21_11560.
3) UDP-D-xylose <=> UDP-L-arabinose. Reaction R01473. No gene is listed for this step.

GDP-Man biosynthesis, Fru-6P => GDP-Man (module M01000, partly present):
1) D-Fructose 6-phosphate <=> D-Mannose 6-phosphate. D-Mannose 6-phosphate <=> D-Fructose 6-phosphate (R00772, EC 5.3.1.8). Catalysed by mannose-6-phosphate isomerase: PTQ21_13995.
2) D-Mannose 6-phosphate <=> D-Mannose 1-phosphate. Reaction R01818. No gene is listed for this step.
3) D-Mannose 1-phosphate <=> GDP-mannose. GTP + D-Mannose 1-phosphate <=> Diphosphate + GDP-mannose (R00885, EC 2.7.7.13). Catalysed by mannose-1-phosphate guanylyltransferase: PTQ21_11600.

Further reactions:
* Propenoyl-CoA <=> Propanoyl-CoA. Propanoyl-CoA + NADP+ <=> Propenoyl-CoA + NADPH + H+ (R00919, EC 1.3.1.-). Catalysed by acrylyl-CoA reductase (NADPH): PTQ21_16930.
* 7,9,12-Octaketide intermediate 3 <=> Octaketide bicyclic intermediate. 7,9,12-Octaketide intermediate 3 <=> Octaketide bicyclic intermediate + H2O (R09305, EC 4.-.-.-). Catalysed by cyclase: PTQ21_20245, PTQ21_21795.
* Catechol <=> 2-Hydroxymuconate semialdehyde. Catechol + Oxygen <=> 2-Hydroxymuconate semialdehyde (R00816, EC 1.13.11.2). Catalysed by catechol 2,3-dioxygenase: PTQ21_11675.
* 2-Hydroxymuconate <=> gamma-Oxalocrotonate (R03966, EC 5.3.2.6). Catalysed by 4-oxalocrotonate tautomerase: PTQ21_10425.
* 4-Hydroxy-2-oxopentanoate <=> Pyruvate + Acetaldehyde. Acetaldehyde + Pyruvate <=> 4-Hydroxy-2-oxopentanoate (R00750, EC 4.1.3.39). Catalysed by 4-hydroxy 2-oxovalerate aldolase: PTQ21_14160.
